Vitamin B6 metabolism in Streptococcus pasteurianus 651 SPAS 0 477 18720
Subsystem of AGORA2 Streptococcus pasteurianus 651 SPAS 0 477 18720, a genome-scale metabolic model of Streptococcus pasteurianus 651 SPAS 0 477 18720, version 2.01. It holds 10 reactions and 5 genes.

reaction | equation | compartment | EC | gene rule | PMID
Erythrose 4-phosphate dehydrogenase | D-Erythrose 4-phosphate + Water + Nicotinamide adenine dinucleotide <=> 4-Phospho-D-erythronate + 2 proton + Nicotinamide adenine dinucleotide - reduced | cytosol | 1.2.1.72 | ADI20_RS02260 | -
Pyridoxine biosynthesis glutamine amidotransferase | Glyceraldehyde 3-phosphate + L-glutamine + D-ribulose 5-phosphate(2-) => L-glutamate + 3 Water + proton + hydrogenphosphate + Pyridoxal 5-phosphate | cytosol | 2.4.2.- | - | -
O-Phospho-4-hydroxy-L-threonine:2-oxoglutarate aminotransferase | L-glutamate + 2-Oxo-3-hydroxy-4-phosphobutanoate <=> 2-Oxoglutarate + O-Phospho-4-hydroxy-L-threonine | cytosol | 2.6.1.52 | ADI20_RS05545 | -
4-Hydroxy-L-threonine synthase | Water + O-Phospho-4-hydroxy-L-threonine => 4-Hydroxy-L-threonine + hydrogenphosphate | cytosol | 4.2.3.1 | ADI20_RS00165 | -
Pyridoxamine Kinase | ATP + Pyridoxamine => ADP + proton + Pyridoxamine 5-phosphate | cytosol | 2.7.1.35 | ADI20_RS03270 | -
Pyridoxamine 5-Phosphate Oxidase | Water + O2 + Pyridoxamine 5-phosphate => Hydrogen peroxide + Ammonium + Pyridoxal 5-phosphate | cytosol | 1.4.3.5 | ADI20_RS05950 | -
Pyridoxal Kinase | ATP + Pyridoxal => ADP + proton + Pyridoxal 5-phosphate | cytosol | 2.7.1.35 | ADI20_RS03270 | -
Pyridoxine Kinase | ATP + Pyridoxine => ADP + proton + Pyridoxine 5-phosphate | cytosol | 2.7.1.35 | ADI20_RS03270 | -
Pyridoxine 5-Phosphate Oxidase | O2 + Pyridoxine 5-phosphate => Hydrogen peroxide + Pyridoxal 5-phosphate | cytosol | 1.4.3.5 | ADI20_RS05950 | -
pyridoxine 5-phosphate oxidase (anaerboic | Nicotinamide adenine dinucleotide + Pyridoxine 5-phosphate => proton + Nicotinamide adenine dinucleotide - reduced + Pyridoxal 5-phosphate | cytosol | 1.4.3.5 | - | -

Genes: ADI20_RS00165, ADI20_RS02260, ADI20_RS05545, ADI20_RS05950, ADI20_RS03270